One subsystem of Lactobacillus acidophilus (jmcamza/biotech-strains-gems), a genome-scale metabolic model of Lactobacillus acidophilus: 7 reactions and 5 genes.
The model file names no subsystems; reactions are grouped by the subsystem or pathway that their identifiers have in BiGG, VMH, KEGG or MetaCyc, so a group may be only a fragment of its pathway.

1. Dihydrofolate reductase
   7,8-Dihydrofolate + Nicotinamide adenine dinucleotide phosphate <-> Nicotinamide adenine dinucleotide phosphate - reduced + Folate  (cytosol)
   Genes: SO785_RS04170

2. Formate-tetrahydrofolate ligase, EC 6.3.4.3
   ATP + Formate + 5,6,7,8-Tetrahydrofolate -> 10-Formyltetrahydrofolate + ADP + Phosphate  (cytosol)
   Genes: SO785_RS02205 or SO785_RS01140

3. Methenyltetrahydrofolate cyclohydrolase, EC 3.5.4.9
   H2O + 5,10-Methenyltetrahydrofolate <-> 10-Formyltetrahydrofolate + H+  (cytosol)
   Genes: SO785_RS02205 or SO785_RS01140

4. Methylenetetrahydrofolate dehydrogenase (NADP), EC 1.5.1.5
   5,10-Methylenetetrahydrofolate + Nicotinamide adenine dinucleotide phosphate <-> 5,10-Methenyltetrahydrofolate + Nicotinamide adenine dinucleotide phosphate - reduced  (cytosol)
   Genes: SO785_RS02205

5. Tetrahydrofolate aminomethyltransferase, EC 2.1.2.10
   H2O + 5,10-Methenyltetrahydrofolate -> 5-Formyltetrahydrofolate + H+  (cytosol)
   Genes: glyA

6. Aminomethyltransferase, EC 2.1.2.10
   5-Formyltetrahydrofolate + H+ -> H2O + 5,10-Methenyltetrahydrofolate  (cytosol)
   Genes: SO785_RS01400

7. Methylenetetrahydrofolate dehydrogenase  NAD, EC 1.5.1.15
   5,10-Methylenetetrahydrofolate + Nicotinamide adenine dinucleotide -> 5,10-Methenyltetrahydrofolate + Nicotinamide adenine dinucleotide - reduced  (cytosol)
   Genes: SO785_RS02205

Genes: SO785_RS04170, SO785_RS01400, SO785_RS02205, SO785_RS01140, glyA

Subsystem: Folate Metabolism